TBhypo3463_SEED_model (joshamilton/Hamilton_acI_2017): Valine, leucine and isoleucine degradation
Organism: an organism or community that the file does not name
14 reactions and 5 genes.
The model file names no subsystems; reactions are grouped by the subsystem or pathway that their identifiers have in BiGG, VMH, KEGG or MetaCyc, so a group may be only a fragment of its pathway.

- Methacrylyl-CoA + H2O <=> (S)-3-Hydroxyisobutyryl-CoA in the cytosol_0. (S)-3-Hydroxyisobutyryl-CoA hydro-lyase (EC 4.2.1.17), encoded by TBhypo3463_CDS_1557 or TBhypo3463_CDS_1944.
- 2-Oxoglutarate + L-Leucine <=> 4MOP + L-Glutamate in the cytosol_0. L-Leucine:2-oxoglutarate aminotransferase (EC 2.6.1.6), encoded by TBhypo3463_CDS_1355.
- 2-Oxoglutarate + L-Isoleucine <=> 3MOP + L-Glutamate in the cytosol_0. L-Isoleucine:2-oxoglutarate aminotransferase (EC 2.6.1.42), encoded by TBhypo3463_CDS_1355.
- 2-Oxoglutarate + L-Valine <=> 3-Methyl-2-oxobutanoate + L-Glutamate in the cytosol_0. L-Valine:2-oxoglutarate aminotransferase (EC 2.6.1.6), encoded by TBhypo3463_CDS_1355.
- H+ + 3-Methyl-2-oxobutanoate + TPP => 2-Methyl-1-hydroxypropyl-TPP + CO2 in the cytosol_0. rxn07430 (EC 1.2.4.4), encoded by TBhypo3463_CDS_2068 and TBhypo3463_CDS_2068.
- 2-Methyl-1-hydroxypropyl-TPP + Lipoamide <=> S-(2-Methylpropionyl)-dihydrolipoamide + TPP in the cytosol_0. rxn07431 (EC 1.2.4.4), encoded by TBhypo3463_CDS_2068 and TBhypo3463_CDS_2068.
- Lipoamide + 2-Methyl-1-hydroxybutyl-TPP <=> S-(2-Methylbutanoyl)-dihydrolipoamide-E + TPP in the cytosol_0. rxn07435 (EC 1.2.4.4), encoded by TBhypo3463_CDS_2068 and TBhypo3463_CDS_2068.
- 3MOP + H+ + TPP => CO2 + 2-Methyl-1-hydroxybutyl-TPP in the cytosol_0. rxn07434 (EC 1.2.4.4), encoded by TBhypo3463_CDS_2068 and TBhypo3463_CDS_2068.
- H+ + 4MOP + TPP => 3-Methyl-1-hydroxybutyl-TPP + CO2 in the cytosol_0. rxn07432 (EC 1.2.4.4), encoded by TBhypo3463_CDS_2068 and TBhypo3463_CDS_2068.
- 3-Methyl-1-hydroxybutyl-TPP + Lipoamide <=> S-(3-Methylbutanoyl)-dihydrolipoamide-E + TPP in the cytosol_0. rxn07433 (EC 1.2.4.4), encoded by TBhypo3463_CDS_2068 and TBhypo3463_CDS_2068.
- Isovaleryl-CoA + Dihydrolipoamide <=> S-(3-Methylbutanoyl)-dihydrolipoamide-E + CoA in the cytosol_0. 3-methylbutanoyl-CoA:enzyme N6-(dihydrolipoyl)lysine (EC 2.3.1.168), encoded by TBhypo3463_CDS_2381.
- Dihydrolipoamide + 2-Methylbutyryl-CoA <=> CoA + S-(2-Methylbutanoyl)-dihydrolipoamide-E in the cytosol_0. (S)-2-methylbutanoyl-CoA:enzyme N6-(dihydrolipoyl)lysine (EC 2.3.1.168), encoded by TBhypo3463_CDS_2381.
- Dihydrolipoamide + Isobutyryl-CoA <=> CoA + S-(2-Methylpropionyl)-dihydrolipoamide in the cytosol_0. 2-methylpropanoyl-CoA:enzyme N6-(dihydrolipoyl)lysine (EC 2.3.1.168), encoded by TBhypo3463_CDS_2381.
- 2-methyl-3-hydroxy-butyryl-CoA <=> H2O + Tiglyl-CoA in the cytosol_0. (2S,3S)-3-Hydroxy-2-methylbutanoyl-CoA hydro-liase (EC 4.2.1.17), encoded by TBhypo3463_CDS_1557 or TBhypo3463_CDS_1944.

Genes: TBhypo3463_CDS_1557, TBhypo3463_CDS_1944, TBhypo3463_CDS_1355, TBhypo3463_CDS_2068, TBhypo3463_CDS_2381